SRR22360830_bin.16 (ParkinsonLab/Chicken_microbiome): L-histidine biosynthesis
Organism: an organism or community that the file does not name
8 reactions and 7 genes.

reaction | equation | compartment | EC | gene rule | PMID
rxn00789_c0: 1-(5-phospho-D-ribosyl)-ATP:diphosphate phospho-alpha-D-ribosyl-transferase | ATP + PRPP → PPi + H+ + Phosphoribosyl-ATP | cytosol | 2.4.2.17 | k141_74683_3045_2440 | -
rxn02160_c0: L-Histidinol-phosphate phosphohydrolase | H2O + L-histidinol-phosphate → Phosphate + L-Histidinol | cytosol | 3.1.3.15 | k141_104103_2668_3456 or k141_60360_6778_5987 | -
rxn00859_c0: L-Histidinol:NAD+ oxidoreductase | H2O + 2 NAD + L-Histidinol → 3 H+ + 2 NADH + L-Histidine | cytosol | 1.1.1.23 | k141_74683_2374_1154 | -
rxn02159_c0: L-Histidinol:NAD+ oxidoreductase | NAD + L-Histidinol ⇌ H+ + NADH + L-Histidinal | cytosol | 1.1.1.23 | k141_74683_2374_1154 | -
rxn00863_c0: L-Histidinal:NAD+ oxidoreductase | H2O + NAD + L-Histidinal → 2 H+ + NADH + L-Histidine | cytosol | 1.1.1.23 | k141_74683_2374_1154 | -
rxn02320_c0: 5-Amino-2-oxopentanoate:2-oxoglutarate aminotransferase | 2-Oxoglutarate + L-histidinol-phosphate ⇌ L-Glutamate + imidazole acetol-phosphate | cytosol | 2.6.1.9 | k141_19432_6881_5841 | -
rxn02473_c0: D-erythro-1-(Imidazol-4-yl)glycerol 3-phosphate hydro-lyase | D-erythro-imidazol-glycerol-phosphate → H2O + imidazole acetol-phosphate | cytosol | 4.2.1.19 | k141_74683_1129_560 | -
rxn03175_c0: N-(5'-Phospho-D-ribosylformimino)-5-amino-1- (5''-phospho-D-ribosyl)-4-imidazolecarboxamide ketol-isomerase | H+ + phosphoribosylformiminoaicar-phosphate ⇌ phosphoribulosylformimino-AICAR-phosphate | cytosol | 5.3.1.16 | k141_586_197_886 | -

Genes: k141_74683_3045_2440, k141_74683_2374_1154, k141_104103_2668_3456, k141_60360_6778_5987, k141_19432_6881_5841, k141_74683_1129_560, k141_586_197_886